AGORA2 Bacteroides uniformis ATCC 8492: Ubiquinone and other terpenoid-quinone biosynthesis
Organism: Bacteroides uniformis ATCC 8492
9 reactions and 9 genes.

1. 1,4-dihydroxy-2-naphthoate octaprenyltransferase (EC 2.5.1.74) (DHNAOPT)
   1,4-Dihydroxy-2-naphthoate + Phytyl diphosphate ⇌ CO2 + Demethylphylloquinone + H+ + Diphosphate  (cytosol)
   Genes: 411479.1.peg.142 or 411479.1.peg.1765

2. 2-heptaprenyl-1,4-naphthoquinone methyltransferase (EC 2.1.1.163) (PHYQS), EC 2.1.1.-
   S-Adenosyl-L-methionine + Demethylphylloquinone ⇌ S-Adenosyl-L-homocysteine + H+ + phylloquinone  (cytosol)
   Genes: 411479.1.peg.74 or 411479.1.peg.74

3. S-adenosylmethione:2-demthylmenaquinone methyltransferase (menaquinone 8) (AMMQT8r)
   2-Demethylmenaquinone 8 + S-Adenosyl-L-methionine ⇌ S-Adenosyl-L-homocysteine + H+ + Menaquinone 8  (cytosol)
   Genes: 411479.1.74.peg

4. 3-demethylubiquinone-9 3-o-methyltransferase (DMQMT2), EC 2.1.1.64
   S-Adenosyl-L-methionine + 2-Octaprenyl-3-methyl-5-hydroxy-6-methoxy-1,4-benzoquinone ⇌ S-Adenosyl-L-homocysteine + Ubiquinone-8  (cytosol)
   Genes: 411479.1.793_11.peg or 411479.1.793_11.peg

5. 1,4-dihydroxy-2-naphthoate octaprenyltransferase (DHNAOT)
   1,4-Dihydroxy-2-naphthoate + all-trans-Octaprenyl diphosphate → 2-Demethylmenaquinone 8 + CO2 + H+ + Diphosphate  (cytosol)
   Genes: 411479.1.142.peg or 411479.1.1765.peg

6. 1,4-dihydroxy-2-naphthoate octaprenyltransferase (DHNAOT4), EC 2.5.1.74
   1,4-Dihydroxy-2-naphthoate + H+ + all-trans-Octaprenyl diphosphate → 2-Demethylmenaquinol 8 + CO2 + Diphosphate  (cytosol)
   Genes: 411479.1.peg.142 or 411479.1.peg.1765

7. 2-octaprenyl-6-hydroxyphenol methylase (OHPHM), EC 2.1.1.222, 2.1.1.64
   2-Octaprenyl-6-hydroxyphenol + S-Adenosyl-L-methionine → 2-Octaprenyl-6-methoxyphenol + S-Adenosyl-L-homocysteine + H+  (cytosol)
   Genes: 411479.1.793_11.peg or 411479.1.793_11.peg

8. 2-succinyl-5-enolpyruvyl-6-hydroxy-3-cyclohexene-1-carboxylic-acid synthase (SEPHCHS), EC 2.2.1.9
   2-Oxoglutarate + H+ + Isochorismate → 2-Succinyl-5-enolpyruvyl-6-hydroxy-3-cyclohexene-1-carboxylate + CO2  (cytosol)
   Genes: 411479.1.2765.peg

9. 2-succinyl-6-hydroxy-2,4-cyclohexadiene-1-carboxylate synthase (SHCHCS3), EC 4.2.99.20
   2-Succinyl-5-enolpyruvyl-6-hydroxy-3-cyclohexene-1-carboxylate → 2-Succinyl-6-hydroxy-2,4-cyclohexadiene-1-carboxylate + Pyruvate  (cytosol)
   Genes: 411479.1.3969.peg

Genes: 411479.1.74.peg, 411479.1.peg.142, 411479.1.peg.1765, 411479.1.142.peg, 411479.1.1765.peg, 411479.1.793_11.peg, 411479.1.peg.74, 411479.1.2765.peg, 411479.1.3969.peg